KBase model GCF_000723465.1, a genome-scale metabolic model of Ruminococcus bicirculans (ex Wegman et al. 2014): subsystems with one or two reactions
The model file names no subsystems; reactions are grouped by the subsystem or pathway that their identifiers have in BiGG, VMH, KEGG or MetaCyc, so a group may be only a fragment of its pathway.

Lysine degradation
- L-Lysine + H+ → CO2 + Cadaverine in the cytosol. L-lysine carboxy-lyase (cadaverine-forming) (EC 4.1.1.18), encoded by RBI_RS07545 and RBI_RS05975.
- 2-Oxo-6-aminocaproate → H2O + H+ + delta1-Piperideine-2-carboxylate in the cytosol. 6-Amino-2-oxohexanoate cyclation, no gene assigned.

(aminomethyl)phosphonate degradation
- H2O + PPi → 2 Phosphate + H+ in the cytosol. diphosphate phosphohydrolase (EC 3.6.1.1), encoded by RBI_RS01485.

Cysteine Metabolism
- H2S2O3 + O-Acetyl-L-serine + trdrd → Acetate + H+ + Sulfite + L-Cysteine + trdox in the cytosol. O3-acetyl-L-serine:thiosulfate 2-amino-2-carboxyethyltransferase (reducing, L-cysteine-forming) (EC 2.5.1.47, 2.5.1.49), encoded by RBI_RS03360.

Taurine and hypotaurine metabolism
- ATP + Acetate ⇌ ADP + Acetylphosphate in the cytosol. ATP:acetate phosphotransferase (EC 2.7.2.1, 2.7.2.15), encoded by RBI_RS03520.

Transport, Vacuolar
- H2O [cytosol] → H2O [extracellular space]. H2Ot5, no gene assigned.

Purine and Pyrimidine Biosynthesis
- S-Dihydroorotate + Menaquinone 8 → Orotate + Menaquinol 8 in the cytosol. dihydroorotic acid (menaquinone-8) (EC 1.3.3.1), encoded by RBI_RS03375 and RBI_RS03380.

superpathway of phospholipid biosynthesis I (bacteria)
- Glycerol-3-phosphate + strcoa → CoA + 1-octadecanoyl-sn-glycerol 3-phosphate in the cytosol. acyl-CoA:sn-glycerol-3-phosphate 1-O-acyltransferase (EC 2.3.1.15), encoded by RBI_RS10650 and RBI_RS06940.

Carbon fixation in photosynthetic organisms
- Sedoheptulose 1,7-bisphosphate ⇌ Glycerone-phosphate + D-Erythrose4-phosphate in the cytosol. Sedoheptulose 1,7-bisphosphate D-glyceraldehyde-3-phosphate-lyase (EC 4.1.2.-, 4.1.2.13), encoded by RBI_RS04410.
- D-fructose-6-phosphate + Glyceraldehyde3-phosphate ⇌ D-Xylulose5-phosphate + D-Erythrose4-phosphate in the cytosol. D-Fructose 6-phosphate:D-glyceraldehyde-3-phosphate glycolaldehyde transferase (EC 2.2.1.1), encoded by RBI_RS10835 or RBI_RS10830.

Peptidoglycan Metabolism
- ATP + NH3 + Undecaprenyl-diphospho-N-acetylmuramoyl-(N-acetylglucosamine)-L-alanyl-D-glutamyl-L-lysyl-D-alanyl-D-alanine → ADP + Phosphate + H+ + Undecaprenyl-diphospho-N-acetylmuramoyl-(N-acetylglucosamine)-L-alanyl-D-glutaminyl-L-lysyl-D-alanyl-D-alanine in the cytosol. Undecaprenyl-diphospho-N-acetylmuramoyl-(N-acetylglucosamine)- (EC 6.3.1.2), encoded by RBI_RS04400.

rubber biosynthesis
- Isopentenyldiphosphate + Farnesyldiphosphate → PPi + H+ + trans,trans,cis-Geranylgeranyl diphosphate in the cytosol. Farnesyl diphosphate:Isopentenyl diphosphate farnesyl cistransferase (EC 2.5.1.-), encoded by RBI_RS10675.

Glutathione metabolism
- H2O + Cys-Gly ⇌ Glycine + L-Cysteine in the cytosol. L-cysteinylglycine dipeptidase (EC 3.4.11.1, 3.4.11.2, 3.4.11.23), encoded by RBI_RS09765 or RBI_RS07020.
- L-Glutamate + Cys-Gly → H2O + GSH in the cytosol. glutathione gamma-glutamylaminopeptidase (EC 2.3.2.2, 3.4.19.13), no gene assigned.

ATP biosynthesis
- ADP [cytosol] + Phosphate [cytosol] + 4 H+ [extracellular space] ⇌ H2O [cytosol] + ATP [cytosol] + 3 H+ [cytosol]. F(1)-ATPase (EC 3.6.3.14, 7.1.2.2), encoded by RBI_RS09230 and RBI_RS03920 and RBI_RS03930 and RBI_RS09220 and RBI_RS09235 and RBI_RS03925 and RBI_RS03915 and RBI_RS09225.

adenosylcobalamin biosynthesis II (aerobic)
- S-Adenosyl-L-methionine + UroporphyrinogenIII ⇌ S-Adenosyl-homocysteine + H+ + Precorrin 1 in the cytosol. S-adenosyl-L-methionine:uroporphyrinogen-III C-methyltransferase (EC 2.1.1.107), encoded by RBI_RS00940.
- S-Adenosyl-L-methionine + Precorrin 1 ⇌ S-Adenosyl-homocysteine + Precorrin 2 in the cytosol. S-adenosyl-L-methionine:precorrin-1 C-methyltransferase (EC 2.1.1.107), encoded by RBI_RS00940.

D-Alanine metabolism
- L-Alanine ⇌ D-Alanine in the cytosol. alanine racemase (EC 5.1.1.1), encoded by RBI_RS00255.
- ATP + 2 D-Alanine → ADP + Phosphate + H+ + Ala-Ala in the cytosol. D-AlanineD-Alanine ligase (ADP-forming) (EC 6.3.2.4), no gene assigned.

Butanoate metabolism
- ATP + CoA + Acetoacetate → PPi + AMP + H+ + Acetoacetyl-CoA in the cytosol. Acetoacetate:CoA ligase (AMP-forming) (EC 6.2.1.16), encoded by RBI_RS12415.

superpathway of methylglyoxal degradation
- D-Lactate + Ubiquinone-8 → Pyruvate + Ubiquinol-8 in the cytosol. D-lactate dehydrogenase (EC 1.1.-.-, 1.1.2.4, 1.1.5.-), encoded by RBI_RS02050.

Benzoate degradation
- H+ + 4-Carboxymuconolactone → CO2 + 3-oxoadipate-enol-lactone in the cytosol. 4-Carboxymuconolactone carboxy-lyase (EC 4.1.1.44), encoded by RBI_RS02625.

Streptomycin biosynthesis
- ATP + D-Glucose ⇌ ADP + H+ + D-glucose-6-phosphate in the cytosol. ATP:D-glucose 6-phosphotransferase (EC 2.7.1.1, 2.7.1.2), encoded by RBI_RS03420.

long-chain fatty acid activation
- ATP + CoA + ocdca → PPi + AMP + H+ + strcoa in the cytosol. acyl-coenzyme A ligase (EC 6.2.1.3), encoded by RBI_RS12415.
- ATP + CoA + Myristic acid → PPi + AMP + H+ + Myristoyl-CoA in the cytosol. acyl-coenzyme A ligase (EC 6.2.1.3), encoded by RBI_RS12415.

Channel-type facilitator
- H+ [extracellular space] + K+ [cytosol] ⇌ H+ [cytosol] + K+ [extracellular space]. potassium transport out via proton antiport (EC 2.A.37.-.-), encoded by RBI_RS03720 or RBI_RS04150 or (RBI_RS03725 and RBI_RS04145).

Nucleotide Metabolism
- AMP + Triphosphate ⇌ ADP + PPi in the cytosol. adenylate kinase (Inorganic triphosphate), encoded by RBI_RS09770.

superpathway of histidine, purine, and pyrimidine biosynthesis
- S-Dihydroorotate + Ubiquinone-8 → Orotate + Ubiquinol-8 in the cytosol. (S)-dihydroorotate:quinone oxidoreductase (EC 1.3.3.1, 1.3.5.2), encoded by RBI_RS03375 and RBI_RS03380.

sedoheptulose bisphosphate bypass
- ATP + Sedoheptulose7-phosphate ⇌ ADP + H+ + Sedoheptulose 1,7-bisphosphate in the cytosol. ATP:Sedoheptulose 7-phosphate 1-phosphotransferase (EC 2.7.1.11), encoded by RBI_RS11860 and RBI_RS02090 and RBI_RS03550.

Fatty acid activation
- ATP + CoA + octadecenoate ⇌ PPi + AMP + Octadecenoyl-CoA in the cytosol. fatty-acid--CoA ligase (octadecenoate), encoded by RBI_RS12415.

L-leucine degradation I
- NAD + CoA + 4MOP → NADH + CO2 + Isovaleryl-CoA in the cytosol. 4-methyl-2-oxopentanoate:NAD+ oxidoreductase (CoA-mehtylpropanoylating) (EC 1.2.1.25), no gene assigned.

Valine, leucine, and isoleucine metabolism
- NAD + 2-Isopropylmalate → NADH + CO2 + 4MOP in the cytosol. 3-isopropylmalate dehydrogenase, no gene assigned.

Toluene degradation
- H2O + NADP + p-Hydroxybenzaldehyde → NADPH + 2 H+ + 4-Hydroxybenzoate in the cytosol. 4-Hydroxybenzaldehyde:NADP+ oxidoreductase (EC 1.2.1.7), no gene assigned.

Sulfur metabolism
- NH3 + H+ + 2-Oxobutyrate + H2S → H2O + Homocysteine in the cytosol. L-homocysteine hydrogen-sulfide-lyase (deaminating; 2-oxobutanoate-forming) (EC 4.4.1.2), no gene assigned.

Oxidative Phosphorylation
- 2 H+ [extracellular space] + 2-Demethylmenaquinol 8 [cytosol] → 2 H+ [cytosol] + H2 [cytosol] + 2-Demethylmenaquinone 8 [cytosol]. Hydrogenase (Demethylmenaquinone-8: 2 protons) (EC 1.18.99.1), no gene assigned.

Fatty acid synthesis
- 7 H2O + 15 NADP + 9 CoA + 8 CO2 + octadecenoate → 15 NADPH + Acetyl-CoA + 22 H+ + 8 Malonyl-CoA in the cytosol. b-ketoacyl synthetase (n-C18:1), no gene assigned.

Fatty Acid Degradation
- 8 NADH + 9 Acetyl-CoA + 7 H2O2 + 9 H+ → 8 H2O + 8 NAD + 7 O2 + 8 CoA + Octadecenoyl-CoA in the cytosol. Fatty acid oxidation (double bond on odd num. carbon), peroxisomal, no gene assigned.

L-lysine biosynthesis I
- Pyruvate + L-Aspartate4-semialdehyde → 2 H2O + H+ + Dihydrodipicolinate in the cytosol. L-Aspartate-4-semialdehyde hydro-lyase (adding pyruvate and cyclizing) (EC 4.2.1.52), no gene assigned.

Threonine and Lysine Metabolism
- NADPH + NH3 + 2 H+ + tetrahydrodipicolinate → NADP + meso-2,6-Diaminopimelate in the cytosol. diaminopimelate dehydrogenase, no gene assigned.

Teichoic acid biosynthesis
- Isopentenyldiphosphate + all-trans-Hexaprenyl diphosphate → PPi + H+ + all-trans-Heptaprenyl diphosphate in the cytosol. trans-hexaprenyltranstransferase (EC 2.5.1.-, 2.5.1.30), no gene assigned.

UTP and CTP dephosphorylation II
- 2 Phosphate + 3 H+ + UMP → 2 H2O + UTP in the cytosol. ATP diphosphohydrolase (phosphate-forming) (EC 3.6.1.5), no gene assigned.

oxalate biosynthesis
- Acetate + H+ + Oxalate → H2O + Oxaloacetate in the cytosol. Oxaloacetate acetylhydrolase (EC 3.7.1.1), no gene assigned.

poly(ribitol phosphate) wall teichoic acid biosynthesis I (B. subtilis)
- UDP-N-acetyl-D-mannosamine + Undecaprenyl diphospho N-acetyl-glucosamine → UDP + N-Acetyl-beta-D-mannosaminyl-1,4-N-acetyl-D- glucosaminyldiphosphoundecaprenol in the cytosol. UDP-N-acetyl-D-mannosamine:N-acetyl-beta-D-glucosaminyldiphosphoundecaprenol beta-1,4-N-acetylmannosaminyltransferase (EC 2.4.1.187), no gene assigned.

L-isoleucine degradation I
- NAD + CoA + 3MOP → NADH + CO2 + 2-Methylbutyryl-CoA in the cytosol. (S)-3-methyl-2-oxopentanoate:NAD+ 2-oxidoreductase (CoA-methylbutanoylating) (EC 1.2.1.-, 1.2.1.25), no gene assigned.

enterobacterial common antigen biosynthesis
- UDP-N-acetylglucosamine + Undecaprenylphosphate → UMP + Undecaprenyl diphospho N-acetyl-glucosamine in the cytosol. UDP-N-acetyl-D-glucosamine:undecaprenyl-phosphate N-acetyl-D-glucosamine phosphotransferase (EC 2.7.8.33), no gene assigned.